iLJ478_20260310_9764 (ranaabarghout/kinGEMs): Central Metabolism
Organism: Thermotoga maritima MSB8
3 reactions and 9 genes.
The model file names no subsystems; reactions are grouped by the subsystem or pathway that their identifiers have in BiGG, VMH, KEGG or MetaCyc, so a group may be only a fragment of its pathway.

1. 2-ketoglutarate ferredoxin oxidoreductase (OOR2r)
   2-Oxoglutarate + CoA + Ferredoxin (oxidized form 4:2) -> CO2 + Ferredoxin (reduced form 4:2) + H+ + Succinyl-CoA  (cytosol)
   Genes: (TM1164 and TM1165) or (TM0405 and TM0406)
   MetaNetX MNXR102195

2. Pyruvate synthase (POR)
   CoA + Ferredoxin (oxidized form 4:2) + Pyruvate -> Acetyl-CoA + CO2 + Ferredoxin (reduced form 4:2) + H+  (cytosol)
   Genes: TM0015 and TM0016 and TM0017 and TM0018
   MetaNetX MNXR103060

3. Pyruvate,phosphate dikinase. (PPDK), EC 2.7.9.1
   ATP + Phosphate + Pyruvate -> AMP + H+ + Phosphoenolpyruvate + Diphosphate  (cytosol)
   Genes: TM0272
   Rhea 10758, 10756; KEGG R00206; MetaNetX MNXR103107